One subsystem of Core_model_1_0_0_alpha (Subasree514/Flux_Simulations), a genome-scale metabolic model of an organism or community that the file does not name: 5 reactions.

reaction | equation | compartment | EC | gene rule | PMID
HYPO HMBPP synthesis | ATP + Glyceraldehyde3-phosphate + CTP + 2 Reduced_ferredoxins + NADPH + 3 H+ + Pyruvate -> HYDROXY-METHYL-BUTENYL-DIP + CMP + H2O + CARBON-DIOXIDE + PPi + ADP + NADP + 2 Oxidized_ferredoxins | plastid | - | - | -
ISPH2-RXN:NIL | 2 Reduced_ferredoxins + 2 H+ + HYDROXY-METHYL-BUTENYL-DIP -> DELTA3-ISOPENTENYL-PP + H2O + 2 Oxidized_ferredoxins | plastid | 1.17.1.2 | - | -
HYPO GGPP biosynthesis | 3 DELTA3-ISOPENTENYL-PP + prenyl diphosphate -> 3 PPi + GERANYLGERANYL-PP | plastid | - | - | -
HYPO phytol biosynthesis | GERANYLGERANYL-PP + H2O + 3 H+ + 3 NADPH -> PPi + Phytol + 3 NADP | plastid | - | - | -
RXN0-884:NIL | 2 Reduced_ferredoxins + HYDROXY-METHYL-BUTENYL-DIP + 2 H+ -> H2O + prenyl diphosphate + 2 Oxidized_ferredoxins | plastid | 1.17.1.2 | - | -

Subsystem: methylerythritol phosphate pathway II